Secondary bile acid biosynthesis - Listeria monocytogenes CLIP 80459 (serotype 4b)
KEGG pathway lmc00121
Organism: Listeria monocytogenes CLIP 80459 (serotype 4b) (Prokaryotes > Bacteria > Bacilli > Listeria)
Projected from a reference pathway through KEGG orthologs, so not all of it need apply to this organism.
Class: Metabolism > Lipid metabolism

## Genes
* Lm4b_02088: Putative conjugated bile acid hydrolase [K01442; EC 3.5.1.24]
